Phaeodactylum tricornutum CCAP 1055_GCF_000150955.2.seed (wupeng1998/PEAR): Carbon fixation in photosynthetic organisms
Organism: Phaeodactylum tricornutum
4 reactions and 10 genes.
The model file names no subsystems; reactions are grouped by the subsystem or pathway that their identifiers have in BiGG, VMH, KEGG or MetaCyc, so a group may be only a fragment of its pathway.

reaction | equation | compartment | EC | gene rule | PMID
rxn01111_c0: ATP:D-ribulose-5-phosphate 1-phosphotransferase | ATP + D-Ribulose5-phosphate -> ADP + H+ + D-Ribulose 1,5-bisphosphate | cytosol | 2.7.1.19 | XP_002186456.1 | -
rxn01334_c0: Sedoheptulose 1,7-bisphosphate D-glyceraldehyde-3-phosphate-lyase | Sedoheptulose 1,7-bisphosphate <-> Glycerone-phosphate + D-Erythrose4-phosphate | cytosol | 4.1.2.-, 4.1.2.13 | XP_002185431.1 or XP_002176520.1 or XP_002181958.1 or XP_002176197.1 or XP_002176182.1 or XP_002183771.1 | -
rxn00785_c0: D-Fructose 6-phosphate:D-glyceraldehyde-3-phosphate glycolaldehyde transferase | D-fructose-6-phosphate + Glyceraldehyde3-phosphate <-> D-Xylulose5-phosphate + D-Erythrose4-phosphate | cytosol | 2.2.1.1 | XP_002182454.1 or XP_002178656.1 | -
rxn00548_c0: D-fructose-6-phosphate D-erythrose-4-phosphate-lyase (adding phosphate; acetyl-phosphate-forming) | Phosphate + D-fructose-6-phosphate -> H2O + Acetylphosphate + D-Erythrose4-phosphate | cytosol | 4.1.2.22 | XP_002180542.1 | -